# De Novo Triacylglycerol Biosynthesis TG(a-25:0/i-19:0/21:0) (PW148866)

Organism: Mus musculus
Category: Metabolic
Propagated by homology from PW040375

## Summary
A triglyceride (TG, triacylglycerol, TAG, or triacylglyceride) is an ester derived from glycerol and three fatty acids. Triglycerides are the main constituents of body fat in humans and other animals, as well as vegetable fat. They are also present in the blood to enable the bidirectional transference of adipose fat and blood glucose from the liver, and are a major component of human skin oils. (Wikipedia) De novo biosynthesis of triglycerides is also known as the phosphatidic acid pathway, and it is mainly associated with the liver and adipose tissue. All membrane-localized enzymes are coloured dark green in the image. First, dihydroxyacetone phosphate (or glycerone phosphate) from glycolysis is used by the cytosolic enzyme glycerol-3-phosphate dehydrogenase [NAD(+)] to synthesize sn-glycerol 3-phosphate. Second, the mitochondrial outer membrane enzyme glycerol-3-phosphate acyltransferase esterifies an acyl-group to the sn-1 position of sn-glycerol 3-phosphate to form 1-acyl-sn-glycerol 3-phosphate (lysophosphatidic acid or LPA). The next three steps are localized to the endoplasmic reticulum membrane. The enzyme 1-acyl-sn-glycerol-3-phosphate acyltransferase converts LPA into phosphatidic acid (1,2-diacyl-sn-glycerol 3-phosphate) by esterifying an acyl-group to the sn-2 position of the glycerol backbone. Next, magnesium-dependent phosphatidate phosphatase catalyzes the conversion of phosphatidic acid into diacylglycerol. Last, the enzyme diacylglycerol O-acyltransferase synthesizes triacylglycerol from diacylglycerol and a fatty acyl-CoA.

## Reactions among these elements
1. Dihydroxyacetone phosphate + NADH => Glycerol 3-phosphate + NAD; catalysed by Glycerol-3-phosphate dehydrogenase [NAD(+)], cytoplasmic (Gpd1)
2. Anteisopentacosanoyl-CoA + Glycerol 3-phosphate => Coenzyme A + LysoPA(a-25:0/0:0); catalysed by Glycerol-3-phosphate acyltransferase (Gpam)
3. LysoPA(a-25:0/0:0) + Isononadecanoyl-CoA => Coenzyme A + PA(a-25:0/i-19:0); catalysed by 1-Acyl-sn-glycerol-3-phosphate acyltransferase (Agpat2)
4. PA(a-25:0/i-19:0) + Water => DG(a-25:0/i-19:0/0:0) + Phosphate; catalysed by Phosphatidate phosphatase (Lpin1)
5. DG(a-25:0/i-19:0/0:0) + Heneicosanoyl-CoA => TG(a-25:0/i-19:0/21:0) + Coenzyme A; catalysed by Diacylglycerol O-acyltransferase

## Proteins
Glycerol-3-phosphate dehydrogenase [NAD(+)], cytoplasmic (Gpd1, P13707)

## Metabolites
Anteisopentacosanoyl-CoA; Coenzyme A; DG(a-25:0/i-19:0/0:0); Dihydroxyacetone phosphate; Glycerol 3-phosphate; Heneicosanoyl-CoA; Hydrogen Ion; Isononadecanoyl-CoA; LysoPA(a-25:0/0:0); NAD; NADH; PA(a-25:0/i-19:0); Phosphate; TG(a-25:0/i-19:0/21:0); Water